Cofactor and Prosthetic Group Biosynthesis in Escherichia coli (genome 562.13775) (part 1 of 2)
Subsystem of BiGGr 562_13775, a genome-scale metabolic model of Escherichia coli (genome 562.13775). It holds 221 reactions and 187 genes.
The model file names no subsystems; reactions are grouped by the subsystem or pathway that their identifiers have in BiGG, VMH, KEGG or MetaCyc, so a group may be only a fragment of its pathway.

- D-ribulose 5-phosphate(2-) → (2S)-2-hydroxy-3-oxobutyl phosphate(2-) + formate + hydron in the cytosol. 3,4-Dihydroxy-2-butanone-4-phosphate synthase (EC 4.1.99.12), encoded by MHMAGNFE_01687.
- 5-amino-6-(D-ribitylamino)uracil + (2S)-2-hydroxy-3-oxobutyl phosphate(2-) → 6,7-dimethyl-8-(1-D-ribityl)lumazine + 2 H2O + phosphate in the cytosol. riboflavin synthase, encoded by MHMAGNFE_03512.
- 2 6,7-dimethyl-8-(1-D-ribityl)lumazine → 5-amino-6-(D-ribitylamino)uracil + riboflavin in the cytosol. riboflavin synthase (EC 2.5.1.9), encoded by MHMAGNFE_00172.
- ATP(4-) + riboflavin → FMN + ADP(3-) + hydron in the cytosol. Riboflavin kinase, encoded by MHMAGNFE_03124.
- FMN + H2O → phosphate + riboflavin in the cytosol. Acid phosphatase (FMN), encoded by MHMAGNFE_02478 or MHMAGNFE_03546 or MHMAGNFE_03924.
- hydron + NADPH(4-) + riboflavin → NADP(3-) + 1,5-dihydroriboflavin in the cytosol. flavin reductase (EC 1.5.1.30, 1.5.1.41), encoded by MHMAGNFE_02507 or (MHMAGNFE_01382 and MHMAGNFE_01381).
- glutathione disulfide(2-) + hydron + NADPH(4-) ⇌ 2 glutathionate(1-) + NADP(3-) in the cytosol. glutathione oxidoreductase (EC 1.8.1.7), encoded by MHMAGNFE_02135.
- formaldehyde + glutathionate(1-) ⇌ S-(hydroxymethyl)glutathione(1-) in the cytosol. formaldehyde glutathione ligase (spontaneous) (EC 4.4.1.22), spontaneous (no gene).
- S-(hydroxymethyl)glutathione(1-) + NAD(1-) ⇌ S-formylglutathionate(1-) + hydron + NADH(2-) in the cytosol. formaldehyde dehydrogenase (EC 1.1.1, 1.1.1.284), encoded by MHMAGNFE_03462.
- S-formylglutathionate(1-) + H2O → formate + glutathionate(1-) + hydron in the cytosol. S-Formylglutathione hydralase (EC 3.1.2.12), encoded by MHMAGNFE_00704 or MHMAGNFE_03461.
- 5-amino-6-(5-phospho-D-ribosylamino)uracil(2-) + hydron + NADPH(4-) → 5-amino-6-(5-phosphoribitylamino)uracil(2-) + NADP(3-) in the cytosol. 5-amino-6-(5-phosphoribosylamino)uracil reductase (EC 1.1.1.193), encoded by MHMAGNFE_03511.
- 5-amino-6-(5-phosphoribitylamino)uracil(2-) + H2O → 5-amino-6-(D-ribitylamino)uracil + phosphate in the cytosol. pyrimidine phosphatase (EC 3.1.3.-, 3.1.3.104), encoded by MHMAGNFE_03924 or MHMAGNFE_02478.
- H2O + NADP(3-) → NAD(1-) + phosphate in the cytosol. NADP phosphatase (EC 3.1.3.-, 3.1.3.1, 3.1.3.2), no gene assigned.
- NAD(1-) + precorrin-2(7-) → Sirohydrochlorin + hydron + NADH(2-) in the cytosol. Sirohydrochlorin dehydrogenase (NAD), encoded by MHMAGNFE_01994.
- Sirohydrochlorin + iron(2+) → 3 hydron + siroheme(8-) in the cytosol. Sirohydrochlorin ferrochelatase, encoded by MHMAGNFE_01994.
- coproporphyrinogen III(4-) + 2 hydron + dioxygen → 2 CO2 + 2 H2O + protoporphyrinogen(2-) in the cytosol. coproporphyrinogen oxidase (O2 required) (EC 1.3.3.3), encoded by MHMAGNFE_01027.
- 1.5 dioxygen + protoporphyrinogen(2-) → 3 H2O + protoporphyrinate in the cytosol. protoporphyrinogen oxidase (aerobic) (EC 1.3.3.4), encoded by MHMAGNFE_02513.
- iron(2+) + protoporphyrinate → 2 hydron + ferroheme b(2-) in the cytosol. Ferrochelatase (EC 4.99.1.1), encoded by MHMAGNFE_03574 or MHMAGNFE_01022 or MHMAGNFE_04145.
- 4 hydron + uroporphyrinogen III(8-) → 4 CO2 + coproporphyrinogen III(4-) in the cytosol. uroporphyrinogen decarboxylase (uroporphyrinogen III) (EC 4.1.1.37), encoded by MHMAGNFE_02710.
- 2 (S)-S-adenosyl-L-methionine + coproporphyrinogen III(4-) → 2 CO2 + 2 5'-deoxyadenosine + 2 L-methionine + protoporphyrinogen(2-) in the cytosol. Oxygen Independent coproporphyrinogen-III oxidase (EC 1.3.98.3, 1.3.99.22), encoded by MHMAGNFE_02530.
- 5'-deoxyadenosine + H2O → 5-deoxy-D-ribose + adenine in the cytosol. 5'-deoxyadenosine nuclosidase, encoded by MHMAGNFE_03256.
- 3 fumarate(2-) + protoporphyrinogen(2-) → protoporphyrinate + 3 succinate(2-) in the cytosol. protoporphyrinogen oxidase (anaerobic) (EC 1.3.3.4), encoded by MHMAGNFE_02513.
- 4-amino-2-methyl-5-diphosphonatooxymethylpyrimidine(3-) + 4-methyl-5-(2-phosphonatooxyethyl)thiazole(2-) + hydron → diphosphate(3-) + thiamine(1+) monophosphate(2-) in the cytosol. thiamine-phosphate diphosphorylase (EC 2.5.1.3), encoded by MHMAGNFE_02706.
- ATP(4-) + hydron + L-serine ⇌ diphosphate(3-) + L-seryl-AMP in the cytosol. (L-seryl)adenylate synthase, encoded by MHMAGNFE_03668.
- 3 2,3-dihydroxybenzoyl 5'-adenylate(1-) + 3 L-seryl-AMP → 6 adenosine 5'-monophosphate(2-) + enterobactin + 9 hydron in the cytosol. enterochelin synthase, encoded by MHMAGNFE_03664.
- N-[(R)-4-phosphonatopantothenoyl]-L-cysteinate(3-) + hydron → CO2 + D-pantetheine 4'-phosphate(2-) in the cytosol. phosphopantothenoylcysteine decarboxylase (EC 4.1.1.36), encoded by MHMAGNFE_02285.
- ATP(4-) + hydron + D-pantetheine 4'-phosphate(2-) → 3'-dephospho-CoA(2-) + diphosphate(3-) in the cytosol. pantetheine-phosphate adenylyltransferase (EC 2.7.7.3), encoded by MHMAGNFE_02280.
- ATP(4-) + 3'-dephospho-CoA(2-) → ADP(3-) + coenzyme A(4-) + hydron in the cytosol. dephospho-CoA kinase (EC 2.7.1.24), encoded by MHMAGNFE_03201.
- ADP(3-) + hydron + thiamine(1+) diphosphate(3-) → adenosine thiamine triphosphate(2-) + phosphate in the cytosol. ThDP adenylyl transferase (EC 2.7.7), no gene assigned.
- Apoprotein + coenzyme A(4-) → Acyl carrier protein + hydron + adenosine 3',5'-bismonophosphate(4-) in the cytosol. Acyl-carrier protein synthase, encoded by MHMAGNFE_01152 or MHMAGNFE_02105.
- FMN + ATP(4-) + hydron → FAD + diphosphate(3-) in the cytosol. FMN adenylyltransferase, encoded by MHMAGNFE_03124.
- ATP(4-) + hydron + NMN(-) → NAD(1-) + diphosphate(3-) in the cytosol. nicotinamide-nucleotide adenylyltransferase (EC 2.7.7.1, 2.7.7.18), encoded by MHMAGNFE_03088 or MHMAGNFE_03721.
- H2O + NAD(1-) → adenosine 5'-monophosphate(2-) + 2 hydron + NMN(-) in the cytosol. NAD diphosphatase (EC 3.6.1.22, 3.6.1.9), encoded by MHMAGNFE_02709 or MHMAGNFE_01003.
- 2,3-dihydroxy-2,3-dihydrobenzoate + NAD(1-) ⇌ 2,3-dihydroxybenzoate + hydron + NADH(2-) in the cytosol. 2,3-dihydro-2,3-dihydroxybenzoate dehydrogenase (EC 1.3.1.28), encoded by MHMAGNFE_03678.
- 2,3-dihydroxybenzoate + ATP(4-) + hydron → 2,3-dihydroxybenzoyl 5'-adenylate(1-) + diphosphate(3-) in the cytosol. 2,3-dihydroxybenzoate adenylate synthase (EC 2.7.7.58), encoded by MHMAGNFE_03676.
- L-Glutamyl-tRNA(Glu) + hydron + NADPH(4-) → TRNA (Glu) + (S)-4-amino-5-oxopentanoic acid + NADP(3-) in the cytosol. Glutamyl-tRNA reductase, encoded by MHMAGNFE_04310.
- (S)-4-amino-5-oxopentanoic acid ⇌ 5-aminolevulinic acid in the cytosol. glutamate-1-semialdehyde aminotransferase (EC 5.4.3.8), encoded by MHMAGNFE_03251.
- 2 5-aminolevulinic acid → 2 H2O + hydron + porphobilinogen(1-) in the cytosol. porphobilinogen synthase (EC 4.2.1.24), encoded by MHMAGNFE_03471.
- glyceraldehyde 3-phosphate(2-) + hydron + pyruvate → CO2 + 1-deoxy-D-xylulose 5-phosphate(2-) in the cytosol. 1-deoxy-D-xylulose 5-phosphate synthase (EC 2.2.1.7), encoded by MHMAGNFE_03517.
- 1-deoxy-D-xylulose 5-phosphate(2-) + hydron + NADPH(4-) → 2-C-methyl-D-erythritol 4-phosphate(2-) + NADP(3-) in the cytosol. 1-deoxy-D-xylulose reductoisomerase (EC 1.1.1.267), encoded by MHMAGNFE_03268.
- 2-C-methyl-D-erythritol 4-phosphate(2-) + CTP(4-) + hydron → 4-CDP-2-C-methyl-D-erythritol(2-) + diphosphate(3-) in the cytosol. 2-C-methyl-D-erythritol 4-phosphate cytidylyltransferase (EC 2.7.7.60), encoded by MHMAGNFE_01364.
- 4-CDP-2-C-methyl-D-erythritol(2-) + ATP(4-) → 4-CDP-2-C-methyl-D-erythritol 2-phosphate(4-) + ADP(3-) + hydron in the cytosol. 4-(cytidine 5'-diphospho)-2-C-methyl-D-erythritol kinase (EC 2.7.1.148), encoded by MHMAGNFE_04308.
- 4-CDP-2-C-methyl-D-erythritol 2-phosphate(4-) → 2-C-methyl-D-erythritol 2,4-cyclic diphosphate(2-) + cytidine 5'-monophosphate(2-) in the cytosol. 2-C-methyl-D-erythritol 2,4-cyclodiphosphate synthase (EC 4.6.1.12), encoded by MHMAGNFE_01363.
- 2-C-methyl-D-erythritol 2,4-cyclic diphosphate(2-) + 2 Flavodoxin reduced + hydron → 2 Flavodoxin semi oxidized + (2E)-4-hydroxy-3-methylbut-2-enyl diphosphate(3-) + H2O in the cytosol. 2C-methyl-D-erythritol 2,4 cyclodiphosphate dehydratase, encoded by (MHMAGNFE_01104 and MHMAGNFE_01529) or (MHMAGNFE_01104 and MHMAGNFE_03763).
- (2E)-4-hydroxy-3-methylbut-2-enyl diphosphate(3-) + hydron + NADH(2-) → prenyl diphosphate(3-) + H2O + NAD(1-) in the cytosol. 1-hydroxy-2-methyl-2-(E)-butenyl 4-diphosphate reductase (dmpp) (EC 1.17.1.2), encoded by MHMAGNFE_03128.
- prenyl diphosphate(3-) + isopentenyl diphosphate(3-) → geranyl diphosphate(3-) + diphosphate(3-) in the cytosol. dimethylallyltranstransferase (EC 2.5.1.1), encoded by MHMAGNFE_03518.
- geranyl diphosphate(3-) + isopentenyl diphosphate(3-) → 2-trans,6-trans-farnesyl diphosphate(3-) + diphosphate(3-) in the cytosol. geranyltranstransferase (EC 2.5.1.10), encoded by MHMAGNFE_03518.
- 2-trans,6-trans-farnesyl diphosphate(3-) + 8 isopentenyl diphosphate(3-) → 8 diphosphate(3-) + ditrans,polycis-undecaprenyl diphosphate(3-) in the cytosol. Undecaprenyl diphosphate synthase (EC 2.5.1, 2.5.1.31, 2.5.1.), encoded by MHMAGNFE_03269.
- 2-trans,6-trans-farnesyl diphosphate(3-) + H2O + ferroheme b(2-) → ferroheme o(2-) + diphosphate(3-) in the cytosol. Heme O synthase, encoded by MHMAGNFE_03528.
- 2-trans,6-trans-farnesyl diphosphate(3-) + 5 isopentenyl diphosphate(3-) → all-trans-octaprenyl diphosphate(3-) + 5 diphosphate(3-) in the cytosol. Octaprenyl pyrophosphate synthase (EC 2.5.1.90), encoded by MHMAGNFE_01831.
- 4-hydroxybenzoate + all-trans-octaprenyl diphosphate(3-) → 4-hydroxy-3-octaprenylbenzoate + diphosphate(3-) in the cytosol. Hydroxybenzoate octaprenyltransferase (EC 2.5.1.39), encoded by MHMAGNFE_02760.
- 4-hydroxy-3-octaprenylbenzoate + hydron → 2-octaprenylphenol + CO2 in the cytosol. Octaprenyl-hydroxybenzoate decarboxylase (EC 4.1.1.98), encoded by MHMAGNFE_00848 and MHMAGNFE_01356.
- 2-octaprenylphenol + 2 ATP(4-) + 3 H2O + NAD(1-) → 3-(all-trans-octaprenyl)benzene-1,2-diol + 2 ADP(3-) + 3 hydron + NADH(2-) + 2 phosphate in the cytosol. 2-Octaprenylphenol hydroxylase (anaerobic), no gene assigned.
- 3-(all-trans-octaprenyl)benzene-1,2-diol + (S)-S-adenosyl-L-methionine → 2-methoxy-6-(all-trans-octaprenyl)phenol + S-adenosyl-L-homocysteine zwitterion + hydron in the cytosol. 2-octaprenyl-6-hydroxyphenol methylase (EC 2.1.1.222), encoded by MHMAGNFE_00775.
- 2-methoxy-6-(all-trans-octaprenyl)phenol + hydron + NADPH(4-) + dioxygen → 6-methoxy-2-octaprenylhydroquinone + H2O + NADP(3-) in the cytosol. 2-octaprenyl-6-methoxyphenol hydroxylase (NADPH), encoded by MHMAGNFE_01541.
- 6-methoxy-2-octaprenylhydroquinone + (S)-S-adenosyl-L-methionine → 5-methoxy-2-methyl-3-octaprenylhydroquinone + S-adenosyl-L-homocysteine zwitterion + hydron in the cytosol. 2-Octaprenyl-6-methoxy-benzoquinol methylase (EC 2.1.1.201), encoded by MHMAGNFE_02498.
- 5-methoxy-2-methyl-3-octaprenylhydroquinone + 2 ATP(4-) + 3 H2O + NAD(1-) → 3-demethylubiquinol-8 + 2 ADP(3-) + 3 hydron + NADH(2-) + 2 phosphate in the cytosol. 2-Octaprenyl-3-methyl-6-methoxy-1,4-benzoquinol hydroxylase (anaerobic), no gene assigned.
- 3-demethylubiquinol-8 + (S)-S-adenosyl-L-methionine → S-adenosyl-L-homocysteine zwitterion + hydron + ubiquinol-8 in the cytosol. 3-Dimethylubiquinonol 3-methyltransferase (EC 2.1.1.64), encoded by MHMAGNFE_00775.
- 2 hydron + 5-O-phosphonato-alpha-D-ribofuranosyl diphosphate(5-) + quinolinate(2-) → CO2 + nicotinate D-ribonucleotide(2-) + diphosphate(3-) in the cytosol. nicotinate-nucleotide diphosphorylase (carboxylating) (EC 2.4.2.19), encoded by MHMAGNFE_03206.
- 5,6-dimethylbenzimidazole + nicotinate D-ribonucleotide(2-) → alpha-ribazole 5'-phosphate(2-) + hydron + nicotinate in the cytosol. Nicotinate-nucleotide dimethylbenzimidazole phosphoribosyltransferase (EC 2.4.2.21), encoded by MHMAGNFE_00539.
- alpha-ribazole 5'-phosphate(2-) + H2O → phosphate + alpha-ribazole in the cytosol. alpha-ribazole 5-phosphate phosphatase (EC 3.1.3.73), encoded by MHMAGNFE_03720.
- adenosylcobinamide guanosyl diphosphate(1-) + alpha-ribazole → cobamamide + guanosine 5'-monophosphate(2-) + hydron in the cytosol. Adenosylcobalamin 5'-phosphate synthase (EC 2.7.8.26), encoded by MHMAGNFE_00540.
- ATP(4-) + cob(I)alamin(1-) + hydron ⇌ cobamamide + triphosphate(4-) in the cytosol. cob(I)alamin adenosyltransferase (EC 2.5.1.17), encoded by MHMAGNFE_04370.
- ATP(4-) + cobinamide + hydron ⇌ adenosylcobinamide + triphosphate(4-) in the cytosol. Cobinamide adenyltransferase (EC 2.5.1.17), encoded by MHMAGNFE_04370.
- adenosylcobinamide + ATP(4-) → adenosylcobinamide phosphate(1-) + ADP(3-) + hydron in the cytosol. Adenosyl cobinamide kinase (EC 2.7.1.156), encoded by MHMAGNFE_00541.
- adenosylcobinamide phosphate(1-) + GTP(4-) + hydron → adenosylcobinamide guanosyl diphosphate(1-) + diphosphate(3-) in the cytosol. Adenosyl cobinamide phosphate guanyltransferase (EC 2.7.7.62), encoded by MHMAGNFE_00541.
- FAD + hydron + NADH(2-) → FADH2(2-) + NAD(1-) in the cytosol. FAD reductase, encoded by MHMAGNFE_02507.
- FADH2(2-) + 2 iron(3+) → FAD + 2 iron(2+) + 2 hydron in the cytosol. Fe(III) reduction, encoded by MHMAGNFE_02507.
- SufBCD scaffold complex + 2 SufSE with bound sulfur + ATP(4-) + FADH2(2-) + 2 iron(2+) + H2O → FAD + SufBCD with bound [2Fe-2S] cluster + 2 SufSE sulfur acceptor complex + ADP(3-) + 7 hydron + phosphate in the cytosol. SUF [2Fe-2S] Synthesis, encoded by MHMAGNFE_00190 and MHMAGNFE_00193 and MHMAGNFE_00191 and MHMAGNFE_00192 and MHMAGNFE_00189.
- SufBCD with bound [2Fe-2S] cluster + 4 hydron → di-mu-sulfido-diiron(2+) + SufBCD scaffold complex in the cytosol. SUF [2Fe-2S] Transfer, encoded by MHMAGNFE_00192 and MHMAGNFE_00191 and MHMAGNFE_00194 and MHMAGNFE_00193.
- di-mu-sulfido-diiron(2+) + (S)-S-adenosyl-L-methionine + (4R,5S)-dethiobiotin(1-) → [2Fe-1S] desulfurated iron-sulfur cluster + biotinate + 5'-deoxyadenosine + hydron + L-methionine in the cytosol. Biotin synthase, encoded by MHMAGNFE_03852.
- [2Fe-1S] desulfurated iron-sulfur cluster + SufBCD scaffold complex + SufSE with bound sulfur + ATP(4-) + H2O → SufBCD with bound [2Fe-2S] cluster + SufSE sulfur acceptor complex + ADP(3-) + 5 hydron + phosphate in the cytosol. SUF [2Fe-2S] regeneration, encoded by MHMAGNFE_00190 and MHMAGNFE_00189 and MHMAGNFE_00192 and MHMAGNFE_00191 and MHMAGNFE_00193.
- SufBCD with bound [2Fe-2S] cluster + 2 SufSE with bound sulfur + ATP(4-) + FADH2(2-) + 2 iron(2+) + H2O → FAD + SufBCD with two bound [2Fe-2S] clusters + 2 SufSE sulfur acceptor complex + ADP(3-) + 7 hydron + phosphate in the cytosol. SUF [2Fe-2S] Synthesis II, encoded by MHMAGNFE_00190 and MHMAGNFE_00193 and MHMAGNFE_00191 and MHMAGNFE_00192 and MHMAGNFE_00189.
- SufBCD with two bound [2Fe-2S] clusters + FADH2(2-) + 2 hydron → FAD + SufBCD with bound [4Fe-4S] cluster in the cytosol. SUF [4Fe-4S] Reduction, encoded by MHMAGNFE_00192 and MHMAGNFE_00191 and MHMAGNFE_00193.
- SufBCD with bound [4Fe-4S] cluster + 4 hydron → tetra-mu3-sulfido-tetrairon(2+) + SufBCD scaffold complex in the cytosol. SUF [4Fe-4S] Transfer, encoded by MHMAGNFE_00192 and MHMAGNFE_00191 and MHMAGNFE_00194 and MHMAGNFE_00193.
- tetra-mu3-sulfido-tetrairon(2+) + Octanoate (protein bound) + 2 (S)-S-adenosyl-L-methionine + hydron + NAD(1-) → di-mu-sulfido-diiron(2+) + Lipoate (protein bound) + 2 5'-deoxyadenosine + 2 iron(2+) + 2 L-methionine + NADH(2-) in the cytosol. Lipoate synthase, encoded by MHMAGNFE_03710.
- 2 IscS with bound sulfur + IscU scaffold protein + FADH2(2-) + 2 iron(2+) → FAD + 2 IscS sulfur acceptor protein + IscU with bound [2Fe-2S] cluster + 6 hydron in the cytosol. ISC [2Fe-2S] Synthesis, encoded by MHMAGNFE_01119 and MHMAGNFE_01118.
- IscS sulfur acceptor protein + L-cysteine zwitterion → IscS with bound sulfur + L-alanine in the cytosol. ISC Cysteine desulfuration, encoded by MHMAGNFE_01119.
- IscS with bound sulfur + MoaD Protein with bound AMP + NADH(2-) → IscS sulfur acceptor protein + MoaD Protein with thiocarboxylate + adenosine 5'-monophosphate(2-) + NAD(1-) in the cytosol. MoaD sulfuration (nadh, assumed), encoded by MHMAGNFE_03861 and MHMAGNFE_01119.
- Cyclic pyranopterin monophosphate + 2 MoaD Protein with thiocarboxylate + copper(2+) → 2 MoaD Protein with carboxylate + Molybdopterin + 5 hydron in the cytosol. Molybdopterin synthase, encoded by MHMAGNFE_03862 and MHMAGNFE_03861.
- MoaD Protein with carboxylate + ATP(4-) + hydron → MoaD Protein with bound AMP + diphosphate(3-) in the cytosol. Molybdopterin synthase sulfurylase, encoded by MHMAGNFE_03906.
- Molybdopterin + ATP(4-) + hydron → Adenylated molybdopterin + diphosphate(3-) in the cytosol. Molybdopterin adenylyltransferase, encoded by MHMAGNFE_03111.
- Molybdenum cofactor + Adenylated molybdopterin → Bis-molybdenum cofactor + adenosine 5'-monophosphate(2-) + copper(2+) in the cytosol. Bis-molybdenum cofactor synthase, encoded by MHMAGNFE_03907.
- Bis-molybdenum cofactor + GTP(4-) + hydron → Bis-molybdopterin mono-guanine dinucleotide + diphosphate(3-) in the cytosol. Bis-molybdopterin guanine dinucleotide synthase (single GDP), encoded by MHMAGNFE_02520 or (MHMAGNFE_02520 and MHMAGNFE_02519).
- Bis-molybdopterin mono-guanine dinucleotide + GTP(4-) + hydron → Bis-molybdopterin guanine dinucleotide + diphosphate(3-) in the cytosol. Bis-molybdopterin guanine dinucleotide synthase, encoded by (MHMAGNFE_02520 and MHMAGNFE_02519) or MHMAGNFE_02520.
- Adenylated molybdopterin + Tungsten binding cofactor → Tungsten bispterin cofactor + adenosine 5'-monophosphate(2-) + copper(2+) in the cytosol. Tungsten bispterin cofactor synthase, encoded by MHMAGNFE_03907.
- Tungsten bispterin cofactor + GTP(4-) + hydron → Tungsten bispterin cofactor mono-guanine dinucleotide + diphosphate(3-) in the cytosol. Tungsten bispterin guanine dinucleotide synthase (single GDP), encoded by (MHMAGNFE_02520 and MHMAGNFE_02519) or MHMAGNFE_02520.
- Tungsten bispterin cofactor mono-guanine dinucleotide + GTP(4-) + hydron → Tungsten bispterin cofactor guanine dinucleotide + diphosphate(3-) in the cytosol. Tungsten bispterin guanine dinucleotide synthase, encoded by (MHMAGNFE_02520 and MHMAGNFE_02519) or MHMAGNFE_02520.
- Adenylated molybdopterin + 2 hydron + tungstate → Tungsten binding cofactor + adenosine 5'-monophosphate(2-) + copper(2+) + H2O in the cytosol. Tungsten pterin cofactor synthase, encoded by MHMAGNFE_03907.
- Adenylated molybdopterin + 2 hydron + molybdate → Molybdenum cofactor + adenosine 5'-monophosphate(2-) + copper(2+) + H2O in the cytosol. Molybdenum cofactor synthase, encoded by MHMAGNFE_03907.
- Molybdenum cofactor + GTP(4-) + hydron → Molybdopterin guanine dinucleotide + diphosphate(3-) in the cytosol. Molybdopterin guanine dinucleotide synthase, encoded by (MHMAGNFE_02520 and MHMAGNFE_02519) or MHMAGNFE_02520.
- Molybdenum cofactor + CTP(4-) + hydron → Molybdopterin cytosine dinucleotide + diphosphate(3-) in the cytosol. Molybdopterin cytidine dinucleotide synthase, encoded by MHMAGNFE_01511.
- (2E)-4-hydroxy-3-methylbut-2-enyl diphosphate(3-) + hydron + NADH(2-) → H2O + isopentenyl diphosphate(3-) + NAD(1-) in the cytosol. 1-hydroxy-2-methyl-2-(E)-butenyl 4-diphosphate reductase (ipdp) (EC 1.17.1.2), encoded by MHMAGNFE_03128.
- isopentenyl diphosphate(3-) ⇌ prenyl diphosphate(3-) in the cytosol. isopentenyl-diphosphate D-isomerase (EC 5.3.3.2), encoded by MHMAGNFE_01523.
- ATP(4-) + NAD(1-) → ADP(3-) + hydron + NADP(3-) in the cytosol. NAD kinase (EC 2.7.1.23), encoded by MHMAGNFE_01202.
- FMN + hydron + NADPH(4-) → FMNH2(2-) + NADP(3-) in the cytosol. FMN reductase, encoded by MHMAGNFE_02507 or MHMAGNFE_04064 or (MHMAGNFE_01382 and MHMAGNFE_01381).
- dihydrofolate(2-) + hydron + NADPH(4-) ⇌ NADP(3-) + (6S)-5,6,7,8-tetrahydrofolate(2-) in the cytosol. dihydrofolate reductase (EC 1.5.1.3), encoded by MHMAGNFE_00113 or MHMAGNFE_03148.
- 2,5-diamino-6-(1-D-ribosylamino)pyrimidin-4(3H)-one 5'-phosphate(2-) + H2O + hydron → 5-amino-6-(5-phospho-D-ribosylamino)uracil(2-) + ammonium in the cytosol. diaminohydroxyphosphoribosylaminopryrimidine deaminase (25drapp) (EC 3.5.4.26), encoded by MHMAGNFE_03511.
- L-aspartate(1-) + hydron → beta-alanine + CO2 in the cytosol. aspartate 1-decarboxylase (EC 4.1.1.11, 4.1.1.15), encoded by MHMAGNFE_03228.
- beta-alanine + ATP(4-) + (R)-pantoate → adenosine 5'-monophosphate(2-) + hydron + (R)-pantothenate + diphosphate(3-) in the cytosol. pantothenate synthase (EC 6.3.2.1), encoded by MHMAGNFE_03230.
- biotinate sulfoxide(1-) + hydron + NADPH(4-) → biotinate + H2O + NADP(3-) in the cytosol. Biotin sulfoxide reductase (EC 1.-.-.-), encoded by MHMAGNFE_02194.
- biotinate sulfoxide(1-) + hydron + NADH(2-) → biotinate + H2O + NAD(1-) in the cytosol. Biotin sulfoxide reductase, encoded by MHMAGNFE_02194.
- H2O + NAD(1-) → ADP-D-ribose(2-) + hydron + nicotinamide in the cytosol. NAD nucleosidase (EC 3.2.2.5, 3.2.2.6, 3.5.1.-), no gene assigned.
- D-erythrose 4-phosphate(2-) + H2O + NAD(1-) ⇌ 4-O-phosphonato-D-erythronate(3-) + 2 hydron + NADH(2-) in the cytosol. Erythrose 4-phosphate dehydrogenase (EC 1.2.1.72), encoded by MHMAGNFE_01560 or MHMAGNFE_00335 or MHMAGNFE_04549.
- 4-O-phosphonato-D-erythronate(3-) + NAD(1-) ⇌ hydron + NADH(2-) + (R)-3-hydroxy-2-oxo-4-(phosphonatoooxy)butanoate in the cytosol. Erythronate 4-phosphate (4per) dehydrogenase (EC 1.1.1.290), encoded by MHMAGNFE_00857.
- 2-dehydropantoate + hydron + NADPH(4-) → NADP(3-) + (R)-pantoate in the cytosol. 2-dehydropantoate 2-reductase (EC 1.1.1.169), encoded by MHMAGNFE_03522 or MHMAGNFE_02437.
- hydron + NADH(2-) + riboflavin → NAD(1-) + 1,5-dihydroriboflavin in the cytosol. flavin reductase (NAD) (EC 1.5.1.36, 1.5.1.41), encoded by MHMAGNFE_02507.
- 1-deoxy-D-xylulose 5-phosphate(2-) + NAD(1-) + 4-(phosphonatooxy)-L-threonine(2-) → CO2 + 2 H2O + hydron + NADH(2-) + pyridoxine 5'-phosphate(2-) + phosphate in the cytosol. Pyridoxine 5'-phosphate synthase, encoded by MHMAGNFE_01153 and MHMAGNFE_03154.
- FMN + hydron + NADH(2-) → FMNH2(2-) + NAD(1-) in the cytosol. FMN reductase, encoded by MHMAGNFE_04064 or MHMAGNFE_02507.